Pathway: Tetracycline biosynthesis - Streptomyces sp. Mg1
KEGG pathway strm00253
Organism: Streptomyces sp. Mg1 (Prokaryotes > Bacteria > Actinomycetota > Streptomyces)
The steps and any description are KEGG's general ones. This genome's genes are matched to them by orthology.
Class: Metabolism > Metabolism of terpenoids and polyketides

Tetracyclines are aromatic polyketide antibiotics produced by Streptomyces species via type II polyketide synthases (PKSs). Tetracyclines contain a linear tetracyclic skeleton, which is formed from a malonamate starter unit and malonyl-CoA extender units through a common polyketide pathway. This diagram shows biosynthesis of naturally occurring tetracyclines (tetracycline, oxytetracycline and chlortetracycline) via a common intermediate anhydrotetracycline.

[Reactions]
  Pretetramid => 6-Methylpretetramide. S-Adenosyl-L-methionine + Pretetramid <=> S-Adenosyl-L-homocysteine + 6-Methylpretetramide (R09189, EC 2.1.1.-). Catalysed by C-methyltransferase: M444_28745.
  Malonyl-CoA + Malonamoyl-[acyl-carrier protein] => 18-Carbamoyl-3,5,7,9,11,13,15,17-octaoxooctadecanoyl-[acp]. Malonamoyl-[acyl-carrier protein] + 8 Malonyl-CoA <=> 18-Carbamoyl-3,5,7,9,11,13,15,17-octaoxooctadecanoyl-[acp] + 8 CO2 + 8 CoA (R11516, EC 2.3.1.260). Catalysed by minimal PKS chain-length factor (CLF/KS beta): M444_36340.

[Compounds on the reference map, across all species]
Malonyl-CoA; Malonyl-[acyl-carrier protein]; Anhydrotetracycline; 5a,11a-Dehydrotetracycline; Tetracycline; Chlortetracycline; Oxytetracycline; 4-Keto-anhydrotetracycline; 4-Hydroxy-6-methylpretetramide; 6-Methylpretetramide; 4-Amino-anhydrotetracycline; 18-Carbamoyl-3,5,7,9,11,13,15,17-octaoxooctadecanoyl-[acp]; C-9 Reduced nonaketamide; Nonaketamide monocyclic intermediate; Nonaketamide tricyclic intermediate; Pretetramid; 5a,11a-Dehydrooxytetracycline; 11a-Hydroxytetracycline; Malonamoyl-[acyl-carrier protein]; 11a-Hydroxyoxytetracycline; 11a-Hydroxy-7-chlortetracycline

[Drugs]
  Tetracycline (JAN/USP/INN); Chlortetracycline (INN)

[Related pathways]
  Biosynthesis of type II polyketide backbone
